AGORA2 Campylobacter coli H56: Vitamin A metabolism
Organism: Campylobacter coli H56
4 reactions and 5 genes.

- Nicotinamide adenine dinucleotide + All-trans-Retinol <-> proton + Nicotinamide adenine dinucleotide - reduced + All-trans-Retinal in the cytosol. Retinol Dehydrogenase (All-Trans) (EC 1.1.1.1, 1.1.1.105), encoded by CCO96_RS03980 or WP_002846530.1.
- All-trans-Retinol <-> 11-cis-retinol in the cytosol. Retinol Isomerase (11-Cis) (EC 5.2.1.7), encoded by WP_002838965.1.
- Palmitoyl-CoA (n-C16:0CoA) + 11-cis-retinol <-> 11-Cis-Retinyl-Palmitate + Coenzyme A in the cytosol. Long-Chain-Alcohol O-Fatty-Acyltransferase (EC 2.3.1.75, 2.3.1.76, 2.3.1.135), encoded by CCO96_RS05995 or WP_002784232.1.
- Acyl coenzyme A + All-trans-Retinol <-> Retinyl Ester + Coenzyme A + proton in the cytosol. Acyl-CoA:retinol O-acyltransferase, encoded by WP_002784232.1 or CCO96_RS05995.